One subsystem of Lactobacillus salivarius strain KLW001 (Tjmoutinho/Lactobacillus), a genome-scale metabolic model of Ligilactobacillus salivarius: 3 reactions and 3 genes.
The model file names no subsystems; reactions are grouped by the subsystem or pathway that their identifiers have in BiGG, VMH, KEGG or MetaCyc, so a group may be only a fragment of its pathway.

- NADP + Shikimate <-> NADPH + H+ + 3-Dehydroshikimate in the cytosol. Shikimate:NADP+ 3-oxidoreductase (EC 1.1.1.25, 1.1.1.282), encoded by 1624__SBML_DOTJSBML_DOT__peg_._1169.
- Oxaloacetate + Pretyrosine <-> L-Aspartate + Prephenate in the cytosol. L-arogenate:2-oxoglutarate aminotransferase (EC 2.6.1.57, 2.6.1.78), encoded by 1624__SBML_DOTJSBML_DOT__peg_._1726.
- 5-Dehydroquinate -> H2O + 3-Dehydroshikimate in the cytosol. 3-Dehydroquinate hydro-lyase (EC 4.2.1.10), encoded by 1624__SBML_DOTJSBML_DOT__peg_._1168.

Genes: 1624__SBML_DOTJSBML_DOT__peg_._1169, 1624__SBML_DOTJSBML_DOT__peg_._1726, 1624__SBML_DOTJSBML_DOT__peg_._1168

Subsystem: Phenylalanine, tyrosine and tryptophan biosynthesis